Microbial metabolism in diverse environments - Magnetospirillum gryphiswaldense MSR-1 v2 (part 1 of 2)
KEGG pathway mgy01120
Organism: Magnetospirillum gryphiswaldense MSR-1 v2 (Prokaryotes > Bacteria > Alphaproteobacteria > Magnetospirillum)
The steps and any description are KEGG's general ones. This genome's genes are matched to them by orthology.
Only part of this genome's gene assignments is listed here.
Class: Pathway map

Pentose phosphate pathway, non-oxidative phase, fructose-6P => ribose-5P (module M00007, complete in this genome):
Step 1: D-Fructose 6-phosphate + D-Glyceraldehyde 3-phosphate <=> D-Erythrose 4-phosphate + D-Xylulose 5-phosphate (R01067, EC 2.2.1.1). Catalysed by transketolase: MGMSRv2__4180, MGMSRv2__4181.
Step 2: D-Erythrose 4-phosphate + D-Fructose 6-phosphate <=> Sedoheptulose 7-phosphate + D-Glyceraldehyde 3-phosphate. Sedoheptulose 7-phosphate + D-Glyceraldehyde 3-phosphate <=> D-Erythrose 4-phosphate + D-Fructose 6-phosphate (R08575, EC 2.2.1.2). Catalysed by transaldolase: tal (MGMSRv2__2065).
Step 3: Sedoheptulose 7-phosphate + D-Glyceraldehyde 3-phosphate <=> D-Ribose 5-phosphate + D-Xylulose 5-phosphate (R01641, EC 2.2.1.1). Catalysed by transketolase: MGMSRv2__4180, MGMSRv2__4181.
Step 4: D-Xylulose 5-phosphate <=> D-Ribulose 5-phosphate. D-Ribulose 5-phosphate <=> D-Xylulose 5-phosphate (R01529, EC 5.1.3.1). Catalysed by ribulose-phosphate 3-epimerase: cbbE (MGMSRv2__4144).
Step 5: D-Ribulose 5-phosphate <=> D-Ribose 5-phosphate. D-Ribose 5-phosphate <=> D-Ribulose 5-phosphate (R01056, EC 5.3.1.6). Catalysed by ribose 5-phosphate isomerase B: ywlF (MGMSRv2__1174).

Denitrification, nitrate => nitrogen (module M00529, complete in this genome):
Step 1: Nitrate <=> Nitrite. Nitrite + Acceptor + H2O <=> Nitrate + Reduced acceptor (R00798, EC 1.7.99.-). Catalysed by assimilatory nitrate reductase catalytic subunit: nasA (MGMSRv2__0179); nitrate reductase (cytochrome): napA (MGMSRv2__2004); nitrate reductase (cytochrome), electron transfer subunit: napB (MGMSRv2__2001).
  Alternative to step 1: Nitrate => Nitrite. 2 Ferrocytochrome + Nitrate <=> 2 Ferricytochrome + Nitrite + H2O (R03071, EC 1.9.6.1). Catalysed by nitrate reductase (cytochrome): napA.
Step 2: Nitrite <=> Nitric oxide. Nitric oxide + H2O + Ferricytochrome c <=> Nitrite + Ferrocytochrome c + H+ (R00783, EC 1.7.2.1). Catalysed by nitrite reductase (NO-forming) / hydroxylamine reductase: nirS (MGMSRv2__1403). Alternatively: Nitric oxide + H2O + Oxidized azurin <=> Nitrite + Reduced azurin + H+ (R00785, EC 1.7.2.1). Catalysed by nitrite reductase (NO-forming) / hydroxylamine reductase: nirS.
Step 3: Nitric oxide <=> Nitrous oxide. 2 Nitric oxide + 2 Ferrocytochrome c + 2 H+ <=> Nitrous oxide + 2 Ferricytochrome c + H2O (R00294, EC 1.7.2.5). Catalysed by nitric oxide reductase subunit C: norC (MGMSRv2__1717); nitric oxide reductase subunit B: norB (MGMSRv2__1716).
Step 4: Nitrous oxide <=> Nitrogen. Reaction R02804.

Assimilatory nitrate reduction, nitrate => ammonia (module M00531, complete in this genome):
Step 1: Nitrate <=> Nitrite. Reaction R00798 (nasA, napA, napB), as in step 1 of module M00529.
Step 2: Nitrite <=> Ammonia. Ammonia + 3 NAD+ + 2 H2O <=> Nitrite + 3 NADH + 3 H+ (R00787, EC 1.7.1.4). Catalysed by nitrite reductase [NAD(P)H] small subunit: nasE (MGMSRv2__0180); nitrite reductase [NAD(P)H] large subunit: nasD (MGMSRv2__0181). Alternatively: Ammonia + 3 NADP+ + 2 H2O <=> Nitrite + 3 NADPH + 3 H+ (R00789, EC 1.7.1.4). Catalysed by nitrite reductase [NAD(P)H] small subunit: nasE; nitrite reductase [NAD(P)H] large subunit: nasD.

Phosphate acetyltransferase-acetate kinase pathway, acetyl-CoA => acetate (module M00579, complete in this genome):
Step 1: Acetyl-CoA <=> Acetyl phosphate. Acetyl-CoA + Orthophosphate <=> CoA + Acetyl phosphate (R00230, EC 2.3.1.8). Catalysed by phosphate acetyltransferase: MGMSRv2__1018.
Step 2: Acetyl phosphate <=> Acetate. ATP + Acetate <=> ADP + Acetyl phosphate (R00315, EC 2.7.2.1). Catalysed by acetate kinase: ackA (MGMSRv2__1019).

CAM (Crassulacean acid metabolism), dark (module M00168, complete in this genome):
Step 1: Phosphoenolpyruvate + CO2 <=> Oxaloacetate. Orthophosphate + Oxaloacetate <=> H2O + Phosphoenolpyruvate + CO2 (R00345, EC 4.1.1.31). Catalysed by phosphoenolpyruvate carboxylase: ppc (MGMSRv2__0148).
Step 2: Oxaloacetate <=> (S)-Malate. (S)-Malate + NAD+ <=> Oxaloacetate + NADH + H+ (R00342, EC 1.1.1.37). Catalysed by malate dehydrogenase: mdh (MGMSRv2__3606).

CAM (Crassulacean acid metabolism), light (module M00169, complete in this genome):
Step 1: (S)-Malate <=> Pyruvate + CO2. (S)-Malate + NADP+ <=> Pyruvate + CO2 + NADPH + H+ (R00216, EC 1.1.1.40). Catalysed by malate dehydrogenase (oxaloacetate-decarboxylating)(NADP+): tme (MGMSRv2__3211).
Step 2: Pyruvate <=> Phosphoenolpyruvate. ATP + Pyruvate + Orthophosphate <=> AMP + Phosphoenolpyruvate + Diphosphate (R00206, EC 2.7.9.1). Catalysed by pyruvate, orthophosphate dikinase: ppdK (MGMSRv2__4227).

Reductive pentose phosphate cycle (Calvin cycle) (module M00165, partly present):
Step 1: CO2 + D-Ribulose 1,5-bisphosphate <=> 3-Phospho-D-glycerate. D-Ribulose 1,5-bisphosphate + CO2 + H2O <=> 2 3-Phospho-D-glycerate (R00024, EC 4.1.1.39). Catalysed by ribulose-bisphosphate carboxylase large chain: cbbM (MGMSRv2__0815).
Step 2: 3-Phospho-D-glycerate <=> 3-Phospho-D-glyceroyl phosphate. ATP + 3-Phospho-D-glycerate <=> ADP + 3-Phospho-D-glyceroyl phosphate (R01512, EC 2.7.2.3). Catalysed by phosphoglycerate kinase: pgk (MGMSRv2__3529).
Step 3: 3-Phospho-D-glyceroyl phosphate <=> D-Glyceraldehyde 3-phosphate. D-Glyceraldehyde 3-phosphate + Orthophosphate + NAD+ <=> 3-Phospho-D-glyceroyl phosphate + NADH + H+ (R01061, EC 1.2.1.12). Catalysed by glyceraldehyde 3-phosphate dehydrogenase (phosphorylating): gapA (MGMSRv2__3528).
Step 4: D-Glyceraldehyde 3-phosphate <=> Glycerone phosphate (R01015, EC 5.3.1.1). Catalysed by triosephosphate isomerase (TIM): tpiA (MGMSRv2__0958).
Step 5: D-Glyceraldehyde 3-phosphate + Glycerone phosphate <=> D-Fructose 1,6-bisphosphate. D-Fructose 1,6-bisphosphate <=> Glycerone phosphate + D-Glyceraldehyde 3-phosphate (R01068, EC 4.1.2.13). Catalysed by fructose-bisphosphate aldolase, class II: cbbA (MGMSRv2__4145).
Step 6: D-Fructose 1,6-bisphosphate <=> D-Fructose 6-phosphate. D-Fructose 1,6-bisphosphate + H2O <=> D-Fructose 6-phosphate + Orthophosphate (R00762, EC 3.1.3.11). Catalysed by fructose-1,6-bisphosphatase II: MGMSRv2__4148; fructose-1,6-bisphosphatase I: fbp (MGMSRv2__1058); fructose-1,6-bisphosphatase II / sedoheptulose-1,7-bisphosphatase: glpX (MGMSRv2__4035).
Step 7: D-Fructose 6-phosphate + D-Glyceraldehyde 3-phosphate <=> D-Erythrose 4-phosphate + D-Xylulose 5-phosphate. Reaction R01067 (MGMSRv2__4180, MGMSRv2__4181), as in step 1 of module M00007.
Step 8: D-Erythrose 4-phosphate + Glycerone phosphate <=> Sedoheptulose 1,7-bisphosphate. Sedoheptulose 1,7-bisphosphate <=> Glycerone phosphate + D-Erythrose 4-phosphate (R01829, EC 4.1.2.13). Catalysed by fructose-bisphosphate aldolase, class II: cbbA.
Step 9: From the product of step 7: D-Erythrose 4-phosphate + D-Fructose 6-phosphate <=> Sedoheptulose 7-phosphate + D-Glyceraldehyde 3-phosphate. Reaction R08575 (tal), as in step 2 of module M00007.
Step 10: From the product of step 8: Sedoheptulose 1,7-bisphosphate <=> Sedoheptulose 7-phosphate. Sedoheptulose 1,7-bisphosphate + H2O <=> Sedoheptulose 7-phosphate + Orthophosphate (R01845, EC 3.1.3.11, 3.1.3.37). Catalysed by fructose-1,6-bisphosphatase II / sedoheptulose-1,7-bisphosphatase: glpX.
Step 11: Sedoheptulose 7-phosphate + D-Glyceraldehyde 3-phosphate <=> D-Ribose 5-phosphate + D-Xylulose 5-phosphate. Reaction R01641 (MGMSRv2__4180, MGMSRv2__4181), as in step 3 of module M00007.
Step 12: D-Ribose 5-phosphate <=> D-Ribulose 5-phosphate. Reaction R01056 (ywlF), as in step 5 of module M00007.
Step 13: From the product of step 11: D-Xylulose 5-phosphate <=> D-Ribulose 5-phosphate. Reaction R01529 (cbbE), as in step 4 of module M00007.
Step 14: D-Ribulose 5-phosphate <=> D-Ribulose 1,5-bisphosphate. Reaction R01523.

Reductive citrate cycle (Arnon-Buchanan cycle) (module M00173, partly present):
Step 1: Acetyl-CoA <=> Pyruvate. 2 Reduced ferredoxin + Acetyl-CoA + CO2 + 2 H+ <=> 2 Oxidized ferredoxin + Pyruvate + CoA (R01196, EC 1.2.7.1). Catalysed by pyruvate ferredoxin oxidoreductase alpha subunit: porA (MGMSRv2__1070); pyruvate ferredoxin oxidoreductase beta subunit: porB (MGMSRv2__1069); pyruvate ferredoxin oxidoreductase gamma subunit: porC (MGMSRv2__1071).
Step 2: Pyruvate <=> Phosphoenolpyruvate. Reaction R00206 (ppdK), as in step 2 of module M00169.
Step 3: Phosphoenolpyruvate <=> Oxaloacetate. Reaction R00345 (ppc), as in step 1 of module M00168.
Step 4: Oxaloacetate <=> (S)-Malate. Reaction R00342 (mdh), as in step 2 of module M00168.
Step 5: (S)-Malate <=> Fumarate. (S)-Malate <=> Fumarate + H2O (R01082, EC 4.2.1.2). Catalysed by fumarate hydratase, class I: fumA (MGMSRv2__1453); fumarate hydratase, class II: fumC (MGMSRv2__1684).
Step 6: Fumarate <=> Succinate. Quinone + Succinate <=> Hydroquinone + Fumarate (R02164, EC 1.3.5.1). Catalysed by succinate dehydrogenase flavoprotein subunit: sdhA (MGMSRv2__2216); succinate dehydrogenase iron-sulfur subunit: sdhB (MGMSRv2__2215); succinate dehydrogenase cytochrome b subunit: sdhC (MGMSRv2__2218); succinate dehydrogenase membrane anchor subunit: sdhD (MGMSRv2__2217).
Step 7: Succinate <=> Succinyl-CoA. ATP + Succinate + CoA <=> ADP + Orthophosphate + Succinyl-CoA (R00405, EC 6.2.1.5). Catalysed by succinyl-CoA synthetase alpha subunit: sucD (MGMSRv2__3604); succinyl-CoA synthetase beta subunit: sucC (MGMSRv2__3605).
Step 8: Succinyl-CoA <=> 2-Oxoglutarate. Reaction R01197.
Step 9: 2-Oxoglutarate <=> Isocitrate. Isocitrate + NADP+ <=> 2-Oxoglutarate + CO2 + NADPH + H+ (R00267, EC 1.1.1.42). Catalysed by isocitrate dehydrogenase: icd (MGMSRv2__4098).
Step 10: Isocitrate <=> cis-Aconitate. Isocitrate <=> cis-Aconitate + H2O (R01900, EC 4.2.1.3). Catalysed by aconitate hydratase 2 / 2-methylisocitrate dehydratase: acnB (MGMSRv2__3179); aconitate hydratase A / 2-methylisocitrate dehydratase: acnA (MGMSRv2__1685).
Step 11: cis-Aconitate <=> Citrate. Citrate <=> cis-Aconitate + H2O (R01325, EC 4.2.1.3). Catalysed by aconitate hydratase 2 / 2-methylisocitrate dehydratase: acnB; aconitate hydratase A / 2-methylisocitrate dehydratase: acnA.
Step 12: Citrate <=> (3S)-Citryl-CoA. Reaction R01322.
Step 13: (3S)-Citryl-CoA <=> Oxaloacetate + Acetyl-CoA. Reaction R00354.

Ethylmalonyl pathway (module M00373, partly present):
Step 1: Acetyl-CoA <=> Acetoacetyl-CoA. 2 Acetyl-CoA <=> CoA + Acetoacetyl-CoA (R00238, EC 2.3.1.9). Catalysed by acetyl-CoA C-acetyltransferase: atoB (MGMSRv2__0194), phbA (MGMSRv2__1838).
Step 2: Acetoacetyl-CoA <=> (R)-3-Hydroxybutanoyl-CoA. (R)-3-Hydroxybutanoyl-CoA + NADP+ <=> Acetoacetyl-CoA + NADPH + H+ (R01977, EC 1.1.1.36). Catalysed by acetoacetyl-CoA reductase: phbB (MGMSRv2__1837).
Step 3: (R)-3-Hydroxybutanoyl-CoA <=> Crotonoyl-CoA. Reaction R03027.
Step 4: Crotonoyl-CoA <=> (2S)-Ethylmalonyl-CoA. Reaction R09291.
Step 5: (2S)-Ethylmalonyl-CoA <=> (2R)-Ethylmalonyl-CoA. Reaction R09979.
Step 6: (2R)-Ethylmalonyl-CoA <=> (2S)-Methylsuccinyl-CoA (R09292, EC 5.4.99.63). Catalysed by ethylmalonyl-CoA mutase: yliK (MGMSRv2__2673).
Step 7: (2S)-Methylsuccinyl-CoA <=> 2-Methylfumaryl-CoA. (2S)-Methylsuccinyl-CoA + Electron-transferring flavoprotein <=> 2-Methylfumaryl-CoA + Reduced electron-transferring flavoprotein (R09293, EC 1.3.8.12). Catalysed by (2S)-methylsuccinyl-CoA dehydrogenase: mmgC (MGMSRv2__2675).
Step 8: 2-Methylfumaryl-CoA <=> L-erythro-3-Methylmalyl-CoA. L-erythro-3-Methylmalyl-CoA <=> 2-Methylfumaryl-CoA + H2O (R05076, EC 4.2.1.148). Catalysed by 2-methylfumaryl-CoA hydratase: MGMSRv2__2222.
Step 9: L-erythro-3-Methylmalyl-CoA <=> Propanoyl-CoA + Glyoxylate. Propanoyl-CoA + Glyoxylate <=> L-erythro-3-Methylmalyl-CoA (R00934, EC 4.1.3.24). Catalysed by malyl-CoA/(S)-citramalyl-CoA lyase: MGMSRv2__3257.
Step 10: Glyoxylate <=> L-Malyl-CoA. L-Malyl-CoA <=> Acetyl-CoA + Glyoxylate (R00473, EC 4.1.3.24). Catalysed by malyl-CoA/(S)-citramalyl-CoA lyase: MGMSRv2__3257.
Step 11: L-Malyl-CoA <=> (S)-Malate. Reaction R10612.
Step 12: From the product of step 9: Propanoyl-CoA <=> (S)-Methylmalonyl-CoA. ATP + Propanoyl-CoA + HCO3- <=> ADP + Orthophosphate + (S)-Methylmalonyl-CoA (R01859, EC 6.4.1.3). Catalysed by propionyl-CoA carboxylase alpha subunit: accC (MGMSRv2__3151); propionyl-CoA carboxylase beta subunit: yqjD (MGMSRv2__3152).
Step 13: (S)-Methylmalonyl-CoA <=> (R)-Methylmalonyl-CoA. Reaction R02765.
Step 14: (R)-Methylmalonyl-CoA <=> Succinyl-CoA (R00833, EC 5.4.99.2). Catalysed by methylmalonyl-CoA mutase: bhbA (MGMSRv2__3255).

Formaldehyde assimilation, serine pathway (module M00346, partly present):
Step 1: Glycine <=> L-Serine. 5,10-Methylenetetrahydrofolate + Glycine + H2O <=> Tetrahydrofolate + L-Serine (R00945, EC 2.1.2.1). Catalysed by glycine hydroxymethyltransferase: glyA (MGMSRv2__1173).
Step 2: L-Serine <=> Hydroxypyruvate. L-Serine + Glyoxylate <=> Hydroxypyruvate + Glycine (R00588, EC 2.6.1.45). Catalysed by alanine-glyoxylate transaminase / serine-glyoxylate transaminase / serine-pyruvate transaminase: MGMSRv2__0227.
Step 3: Hydroxypyruvate <=> D-Glycerate. D-Glycerate + NAD+ <=> Hydroxypyruvate + NADH + H+ (R01388, EC 1.1.1.26). Catalysed by glyoxylate reductase: gyaR (MGMSRv2__3938).
Step 4: D-Glycerate <=> 2-Phospho-D-glycerate. D-Glycerate + ATP <=> 2-Phospho-D-glycerate + ADP (R08572, EC 2.7.1.165). Catalysed by glycerate 2-kinase: ttuD (MGMSRv2__0717).
Step 5: 2-Phospho-D-glycerate <=> Phosphoenolpyruvate. 2-Phospho-D-glycerate <=> Phosphoenolpyruvate + H2O (R00658, EC 4.2.1.11). Catalysed by enolase 1/2/3: eno (MGMSRv2__0962).
Step 6: Phosphoenolpyruvate <=> Oxaloacetate. Reaction R00345 (ppc), as in step 1 of module M00168.
Step 7: Oxaloacetate <=> (S)-Malate. Reaction R00342 (mdh), as in step 2 of module M00168.
Step 8: (S)-Malate <=> L-Malyl-CoA. Reaction R01256.
Step 9: L-Malyl-CoA <=> Glyoxylate. Reaction R00473 (MGMSRv2__3257), as in step 10 of module M00373.
Step 10: Glyoxylate <=> Glycine. Reaction R00588 (MGMSRv2__0227), as in step 2 of module M00346.

Pentose phosphate pathway (Pentose phosphate cycle) (module M00004, partly present):
Step 1: beta-D-Glucose 6-phosphate <=> D-Glucono-1,5-lactone 6-phosphate. Reaction R02736 or R10907.
Step 2: D-Glucono-1,5-lactone 6-phosphate <=> 6-Phospho-D-gluconate. Reaction R02035.
Step 3: 6-Phospho-D-gluconate <=> D-Ribulose 5-phosphate. Reaction R01528 or R10221.
Step 4: D-Ribulose 5-phosphate <=> D-Xylulose 5-phosphate. Reaction R01529 (cbbE), as in step 4 of module M00007.
Step 5: From the product of step 3: D-Ribulose 5-phosphate <=> D-Ribose 5-phosphate. Reaction R01056 (ywlF), as in step 5 of module M00007.
Step 6: D-Ribose 5-phosphate + D-Xylulose 5-phosphate <=> Sedoheptulose 7-phosphate + D-Glyceraldehyde 3-phosphate. Reaction R01641 (MGMSRv2__4180, MGMSRv2__4181), as in step 3 of module M00007.
Step 7: Sedoheptulose 7-phosphate + D-Glyceraldehyde 3-phosphate <=> D-Erythrose 4-phosphate + D-Fructose 6-phosphate. Reaction R08575 (tal), as in step 2 of module M00007.
Step 8: D-Erythrose 4-phosphate + D-Xylulose 5-phosphate <=> D-Fructose 6-phosphate + D-Glyceraldehyde 3-phosphate. Reaction R01067 (MGMSRv2__4180, MGMSRv2__4181), as in step 1 of module M00007.
Step 9: D-Fructose 6-phosphate <=> alpha-D-Glucose 6-phosphate. alpha-D-Glucose 6-phosphate <=> D-Fructose 6-phosphate (R13199, EC 5.3.1.9). Catalysed by glucose-6-phosphate isomerase: pgi (MGMSRv2__2845).
Step 10: alpha-D-Glucose 6-phosphate <=> beta-D-Glucose 6-phosphate (R02739, EC 5.3.1.9). Catalysed by glucose-6-phosphate isomerase: pgi.

Phenylacetate degradation, phenylaxetate => acetyl-CoA/succinyl-CoA (module M00878, partly present):
Step 1: Phenylacetic acid <=> Phenylacetyl-CoA. ATP + Phenylacetic acid + CoA <=> AMP + Diphosphate + Phenylacetyl-CoA (R02539, EC 6.2.1.30). Catalysed by phenylacetate-CoA ligase: paaK (MGMSRv2__0728), paaK (MGMSRv2__1532), paaK (MGMSRv2__3178).
Step 2: Phenylacetyl-CoA <=> 2-(1,2-Epoxy-1,2-dihydrophenyl)acetyl-CoA. Reaction R09838.
Step 3: 2-(1,2-Epoxy-1,2-dihydrophenyl)acetyl-CoA <=> 2-Oxepin-2(3H)-ylideneacetyl-CoA (R09837, EC 5.3.3.18). Catalysed by 2-(1,2-epoxy-1,2-dihydrophenyl)acetyl-CoA isomerase: paaG (MGMSRv2__3174).
Step 4: 2-Oxepin-2(3H)-ylideneacetyl-CoA <=> 3-Oxo-5,6-dehydrosuberyl-CoA semialdehyde. Reaction R09836.
Step 5: 3-Oxo-5,6-dehydrosuberyl-CoA semialdehyde <=> 3-Oxo-5,6-dehydrosuberyl-CoA. Reaction R09820.
Step 6: 3-Oxo-5,6-dehydrosuberyl-CoA <=> 5-Carboxy-2-pentenoyl-CoA. 3-Oxo-5,6-dehydrosuberyl-CoA + CoA <=> 5-Carboxy-2-pentenoyl-CoA + Acetyl-CoA (R09839, EC 2.3.1.223). Catalysed by 2-(1,2-epoxy-1,2-dihydrophenyl)acetyl-CoA isomerase: paaG.
Step 7: 5-Carboxy-2-pentenoyl-CoA <=> (3S)-3-Hydroxyadipyl-CoA. 5-Carboxy-2-pentenoyl-CoA + H2O <=> (3S)-3-Hydroxyadipyl-CoA (R06942, EC 4.2.1.17). Catalysed by enoyl-CoA hydratase: paaF (MGMSRv2__2895), paaF (MGMSRv2__3173).
Step 8: (3S)-3-Hydroxyadipyl-CoA <=> 3-Oxoadipyl-CoA. (3S)-3-Hydroxyadipyl-CoA + NAD+ <=> 3-Oxoadipyl-CoA + NADH + H+ (R06941, EC 1.1.1.157). Catalysed by 3-hydroxybutyryl-CoA dehydrogenase: mmgB (MGMSRv2__1554), paaH (MGMSRv2__3175), mmgB (MGMSRv2__3942).
Step 9: 3-Oxoadipyl-CoA <=> Succinyl-CoA. Succinyl-CoA + Acetyl-CoA <=> CoA + 3-Oxoadipyl-CoA (R00829, EC 2.3.1.174). Catalysed by 3-oxoadipyl-CoA thiolase: paaE (MGMSRv2__3177).

Further reactions:
  Acetyl-CoA <=> Malonyl-CoA. ATP + Acetyl-CoA + HCO3- <=> ADP + Orthophosphate + Malonyl-CoA (R00742, EC 6.4.1.2). Catalysed by acetyl-CoA carboxylase, biotin carboxylase subunit: accC (MGMSRv2__0538); acetyl-CoA carboxylase carboxyl transferase subunit alpha: accA (MGMSRv2__3026); acetyl-CoA carboxylase carboxyl transferase subunit beta: accD (MGMSRv2__1745); acetyl-CoA carboxylase biotin carboxyl carrier protein: accB (MGMSRv2__0539).
  3-Hydroxypropionyl-CoA <=> Propenoyl-CoA. 3-Hydroxypropionyl-CoA <=> Propenoyl-CoA + H2O (R03045, EC 4.2.1.17). Catalysed by enoyl-CoA hydratase: paaF.
  (3S)-Citramalyl-CoA <=> Acetyl-CoA + Pyruvate (R00237, EC 4.1.3.25). Catalysed by malyl-CoA/(S)-citramalyl-CoA lyase: MGMSRv2__3257.
  Crotonoyl-CoA <=> (S)-3-Hydroxybutanoyl-CoA. (S)-3-Hydroxybutanoyl-CoA <=> Crotonoyl-CoA + H2O (R03026, EC 4.2.1.17). Catalysed by enoyl-CoA hydratase: paaF.
  Oxaloacetate + Acetyl-CoA <=> Citrate. Citrate + CoA <=> Acetyl-CoA + H2O + Oxaloacetate (R00351, EC 2.3.3.1). Catalysed by citrate synthase: gltA (MGMSRv2__1343).
  Isocitrate <=> Oxalosuccinate. Isocitrate + NADP+ <=> Oxalosuccinate + NADPH + H+ (R01899, EC 1.1.1.42). Catalysed by isocitrate dehydrogenase: icd.
  Oxalosuccinate <=> 2-Oxoglutarate. Oxalosuccinate <=> 2-Oxoglutarate + CO2 (R00268, EC 1.1.1.42). Catalysed by isocitrate dehydrogenase: icd.
  2-Oxoglutarate <=> L-Glutamate. L-Glutamate + NADP+ + H2O <=> 2-Oxoglutarate + Ammonia + NADPH + H+ (R00248, EC 1.4.1.13). Catalysed by glutamate synthase (NADPH) large chain: gltB (MGMSRv2__3694).
  5-Oxopentanoate <=> Glutarate. 5-Oxopentanoate + NAD+ + H2O <=> Glutarate + NADH + H+ (R02401, EC 1.2.1.20). Catalysed by succinate-semialdehyde dehydrogenase / glutarate-semialdehyde dehydrogenase: gabD (MGMSRv2__0730).
  Glutaryl-CoA <=> Crotonoyl-CoA. Glutaryl-CoA + Electron-transferring flavoprotein <=> Crotonoyl-CoA + Reduced electron-transferring flavoprotein + CO2 (R02488, EC 1.3.8.6). Catalysed by glutaryl-CoA dehydrogenase: MGMSRv2__1617.
  Acetate <=> Acetyl-CoA. ATP + Acetate + CoA <=> AMP + Diphosphate + Acetyl-CoA (R00235, EC 6.2.1.1). Catalysed by acetyl-CoA synthetase: acsA (MGMSRv2__1573), MGMSRv2__1853, acsA (MGMSRv2__2794), acs (MGMSRv2__3927).
  10-Formyltetrahydrofolate <=> 5,10-Methenyltetrahydrofolate. 5,10-Methenyltetrahydrofolate + H2O <=> 10-Formyltetrahydrofolate + H+ (R01655, EC 3.5.4.9). Catalysed by methylenetetrahydrofolate dehydrogenase (NADP+) / methenyltetrahydrofolate cyclohydrolase: folD (MGMSRv2__3005).
  5,10-Methenyltetrahydrofolate <=> 5,10-Methylenetetrahydrofolate. 5,10-Methylenetetrahydrofolate + NADP+ <=> 5,10-Methenyltetrahydrofolate + NADPH (R01220, EC 1.5.1.5). Catalysed by methylenetetrahydrofolate dehydrogenase (NADP+) / methenyltetrahydrofolate cyclohydrolase: folD.
  5,10-Methylenetetrahydrofolate <=> 5-Methyltetrahydrofolate. 5-Methyltetrahydrofolate + NAD+ <=> 5,10-Methylenetetrahydrofolate + NADH + H+ (R07168, EC 1.5.1.54). Catalysed by methylenetetrahydrofolate reductase (NADH): metF (MGMSRv2__2671).
  (2R)-3-Sulfolactate <=> 3-Sulfopyruvate. (2R)-3-Sulfolactate + NAD+ <=> 3-Sulfopyruvate + NADH + H+ (R07136, EC 1.1.1.37). Catalysed by malate dehydrogenase: mdh.
  L-Aspartate <=> 4-Phospho-L-aspartate. ATP + L-Aspartate <=> ADP + 4-Phospho-L-aspartate (R00480, EC 2.7.2.4). Catalysed by aspartate kinase: lysC (MGMSRv2__3808).
  4-Phospho-L-aspartate <=> L-Aspartate 4-semialdehyde. L-Aspartate 4-semialdehyde + Orthophosphate + NADP+ <=> 4-Phospho-L-aspartate + NADPH + H+ (R02291, EC 1.2.1.11). Catalysed by aspartate-semialdehyde dehydrogenase: asd (MGMSRv2__4258).
  D-Fructose 6-phosphate <=> D-Fructose 1,6-bisphosphate. ATP + D-Fructose 6-phosphate <=> ADP + D-Fructose 1,6-bisphosphate (R00756, EC 2.7.1.11). Catalysed by ATP-dependent phosphofructokinase / diphosphate-dependent phosphofructokinase: MGMSRv2__0122, pfkA (MGMSRv2__1468).
